SRR9220450.asm1 (Gibbons-Lab/2021_microbiome_course_data): Nucleotides
Organism: an organism or community that the file does not name
7 reactions and 7 genes.
The model file names no subsystems; reactions are grouped by the subsystem or pathway that their identifiers have in BiGG, VMH, KEGG or MetaCyc, so a group may be only a fragment of its pathway.

1. Adenylate kinase (d form)
   DAMP + DATP ⇌ 2 DADP  (cytosol)
   Genes: k141_18_73

2. 3'-Phospho-5'-adenylyl sulfate 3'-phosphohydrolase, EC 3.1.3.7
   H2O + 3'-Phosphoadenylyl sulfate → Adenosine 5'-phosphosulfate + Phosphate  (cytosol)
   Genes: k141_108_12

3. Adenylate kinase
   CMP + CTP ⇌ 2 CDP  (cytosol)
   Genes: k141_18_73

4. Adenylate kinase
   CTP + DCMP ⇌ CDP + DCDP  (cytosol)
   Genes: k141_18_73

5. Nucleoside-diphosphatase (dUDP), EC 3.6.1.23
   DUDP + H2O → DUMP + H+ + Phosphate  (cytosol)
   Genes: k141_30_48

6. Nucleoside-diphosphate kinase (ATP dIDP), EC 2.7.4.6
   ATP + DIDP; 2'-deoxyinosine-5'-diphosphate(3-) ⇌ ADP + DITP(4-)  (cytosol)
   Genes: k141_124_256

7. Sulfate adenylyltransferase, EC 2.7.7.4
   ATP + H+ + Sulfate → Adenosine 5'-phosphosulfate + Diphosphate  (cytosol)
   Genes: k141_118_420 or (k141_118_418 and k141_118_419)